749219.3 (emmamglass/PATHGENN): Toluene degradation
Organism: Moraxella catarrhalis RH4
4 reactions and 4 genes.
The model file names no subsystems; reactions are grouped by the subsystem or pathway that their identifiers have in BiGG, VMH, KEGG or MetaCyc, so a group may be only a fragment of its pathway.
Gene identifiers with a prefix, such as aaqu:D3M96_09760, appear to be sequence matches in KEGG and can belong to other species.

reaction | equation | compartment | EC | gene rule | PMID
rxn02540_c: Toluene,NADPH:oxogen oxidoreductase (2-hydroxylating) | Toluol + NADPH + O2 + H+ -> o-Cresol + H2O + NADP | cytosol | 1.14.13.7 | aaqu:D3M96_09760 or palk:PSAKL28_05920 | -
rxn02577_c: o-Cresol,NADPH:oxogen oxidoreductase (2-hydroxylating) | NADPH + O2 + H+ + o-Cresol -> 3-Methylcatechol + H2O + NADP | cytosol | 1.14.13.7 | aaqu:D3M96_09760 or palk:PSAKL28_05920 | -
rxn16084_c: Dienelactone Hydrolase | 2-Chloro-5-methyl-cis-dienelactone + H2O <-> 2-Chloro-5-methylmaleylacetate + H+ | cytosol | 3.1.1.45 | xba:C7S18_18470 or nmv:NITMOv2_1414 | -
rxn16082_c: Dienelactone Hydrolase | 3-Chloro-2-methylmaleylacetate + H+ -> 3-Chloro-2-methyldienelactone + H2O | cytosol | 3.1.1.45 | xba:C7S18_18470 or nmv:NITMOv2_1414 | -

Genes: aaqu:D3M96_09760, palk:PSAKL28_05920, xba:C7S18_18470, nmv:NITMOv2_1414